One subsystem of m9-EX_pyr_e5.0-EX_ura_e6.67Context_Model (extrevaro/e-merlin), a genome-scale metabolic model of Escherichia coli str. K-12 substr. MG1655: 148 reactions and 134 genes.
The model file names no subsystems; reactions are grouped by the subsystem or pathway that their identifiers have in BiGG, VMH, KEGG or MetaCyc, so a group may be only a fragment of its pathway.

1. Acyl-carrier protein synthase, EC 2.7.8.7
   Apoprotein + CoA -> Acyl carrier protein + H+ + Adenosine 3',5'-bisphosphate  (cytosol)
   Genes: acpS [b2563] or acpT [b3475]

2. 4-amino-4-deoxychorismate synthase, EC 2.6.1.85
   Chorismate + L-Glutamine -> 4-amino-4-deoxychorismate + L-Glutamate  (cytosol)
   Genes: pabB [b1812] and pabA [b3360]

3. 4-aminobenzoate synthase, EC 4.1.3.38
   4-amino-4-deoxychorismate -> 4-Aminobenzoate + H+ + Pyruvate  (cytosol)
   Genes: pabC [b1096]

4. Dihydropteroate synthase, EC 2.5.1.15
   4-Aminobenzoate + 6-hydroxymethyl-dihydropterin pyrophosphate -> Dihydropteroate + Diphosphate  (cytosol)
   Genes: folP [b3177]

5. Dihydrofolate synthase, EC 6.3.2.12, 6.3.2.17
   ATP C10H12N5O13P3 + Dihydropteroate + L-Glutamate -> ADP C10H12N5O10P2 + 7,8-Dihydrofolate + H+ + Phosphate  (cytosol)
   Genes: folC [b2315]

6. Dihydrofolate reductase, EC 1.5.1.3
   7,8-Dihydrofolate + H+ + NADPH <-> NADP+ + 5,6,7,8-Tetrahydrofolate  (cytosol)
   Genes: folA [b0048] or folM [b1606]

7. 1-deoxy-D-xylulose 5-phosphate synthase, EC 2.2.1.7
   Glyceraldehyde 3-phosphate + H+ + Pyruvate -> CO2 + 1-deoxy-D-xylulose 5-phosphate  (cytosol)
   Genes: dxs [b0420]

8. 1-deoxy-D-xylulose reductoisomerase, EC 1.1.1.267
   1-deoxy-D-xylulose 5-phosphate + H+ + NADPH -> 2-C-methyl-D-erythritol 4-phosphate + NADP+  (cytosol)
   Genes: dxr [b0173]

9. 2-C-methyl-D-erythritol 4-phosphate cytidylyltransferase, EC 2.7.7.60
   2-C-methyl-D-erythritol 4-phosphate + CTP C9H12N3O14P3 + H+ -> 4-(cytidine 5'-diphospho)-2-C-methyl-D-erythritol + Diphosphate  (cytosol)
   Genes: ispD [b2747]

10. 4-(cytidine 5'-diphospho)-2-C-methyl-D-erythritol kinase, EC 2.7.1.148
   4-(cytidine 5'-diphospho)-2-C-methyl-D-erythritol + ATP C10H12N5O13P3 -> 2-phospho-4-(cytidine 5'-diphospho)-2-C-methyl-D-erythritol + ADP C10H12N5O10P2 + H+  (cytosol)
   Genes: ispE [b1208]

11. 2-C-methyl-D-erythritol 2,4-cyclodiphosphate synthase, EC 4.6.1.12
   2-phospho-4-(cytidine 5'-diphospho)-2-C-methyl-D-erythritol -> 2-C-methyl-D-erythritol 2,4-cyclodiphosphate + CMP C9H12N3O8P  (cytosol)
   Genes: ispF [b2746]

12. 2C-methyl-D-erythritol 2,4 cyclodiphosphate dehydratase
   2-C-methyl-D-erythritol 2,4-cyclodiphosphate + 2 Flavodoxin reduced + H+ -> 2 Flavodoxin semi oxidized + 1-hydroxy-2-methyl-2-(E)-butenyl 4-diphosphate + H2O  (cytosol)
   Genes: (fldA [b0684] and ispG [b2515]) or (ispG [b2515] and fldB [b2895])

13. 1-hydroxy-2-methyl-2-(E)-butenyl 4-diphosphate reductase (dmpp), EC 1.17.1.2
   1-hydroxy-2-methyl-2-(E)-butenyl 4-diphosphate + H+ + NADH -> Dimethylallyl diphosphate + H2O + NAD+  (cytosol)
   Genes: ispH [b0029]

14. Dimethylallyltranstransferase, EC 2.5.1.1
   Dimethylallyl diphosphate + Isopentenyl diphosphate -> Geranyl diphosphate + Diphosphate  (cytosol)
   Genes: ispA [b0421]

15. Geranyltranstransferase, EC 2.5.1.10
   Geranyl diphosphate + Isopentenyl diphosphate -> Farnesyl diphosphate + Diphosphate  (cytosol)
   Genes: ispA [b0421]

16. Heme O synthase, EC 2.5.1.-
   Farnesyl diphosphate + H2O + Protoheme C34H30FeN4O4 -> Heme O C49H56FeN4O5 + Diphosphate  (cytosol)
   Genes: cyoE [b0428]

17. Octaprenyl pyrophosphate synthase, EC 2.5.1.90
   Farnesyl diphosphate + 5 Isopentenyl diphosphate -> All-trans-Octaprenyl diphosphate + 5 Diphosphate  (cytosol)
   Genes: ispB [b3187]

18. 1,4-dihydroxy-2-naphthoate octaprenyltransferase, EC 2.5.1.74
   1,4-Dihydroxy-2-naphthoate + H+ + All-trans-Octaprenyl diphosphate -> 2-Demethylmenaquinol 8 + CO2 + Diphosphate  (cytosol)
   Genes: menA [b3930]

19. S-adenosylmethione:2-demthylmenaquinole methyltransferase (menaquinone 8), EC 2.1.1.163
   2-Demethylmenaquinol 8 + S-Adenosyl-L-methionine -> S-Adenosyl-L-homocysteine + H+ + Menaquinol 8  (cytosol)
   Genes: ubiE [b3833]

20. Hydroxybenzoate octaprenyltransferase, EC 2.5.1.39
   4-Hydroxybenzoate + All-trans-Octaprenyl diphosphate -> 3-Octaprenyl-4-hydroxybenzoate + Diphosphate  (cytosol)
   Genes: ubiA [b4040]

21. Octaprenyl-hydroxybenzoate decarboxylase, EC 4.1.1.98
   3-Octaprenyl-4-hydroxybenzoate + H+ -> 2-Octaprenylphenol + CO2  (cytosol)
   Genes: ubiX [b2311] and ubiD [b3843]

22. 2-Octaprenylphenol hydroxylase (anaerobic)
   2-Octaprenylphenol + 2 ATP C10H12N5O13P3 + 3 H2O + NAD+ -> 2-Octaprenyl-6-hydroxyphenol + 2 ADP C10H12N5O10P2 + 3 H+ + NADH + 2 Phosphate  (cytosol)

23. 2-octaprenyl-6-hydroxyphenol methylase, EC 2.1.1.222
   2-Octaprenyl-6-hydroxyphenol + S-Adenosyl-L-methionine -> 2-Octaprenyl-6-methoxyphenol + S-Adenosyl-L-homocysteine + H+  (cytosol)
   Genes: ubiG [b2232]

24. 2-octaprenyl-6-methoxyphenol hydroxylase (anaerobic)
   2-Octaprenyl-6-methoxyphenol + 2 ATP C10H12N5O13P3 + 3 H2O + NAD+ -> 2-Octaprenyl-6-methoxy-1,4-benzoquinol + 2 ADP C10H12N5O10P2 + 3 H+ + NADH + 2 Phosphate  (cytosol)

25. 2-Octaprenyl-6-methoxy-benzoquinol methylase, EC 2.1.1.201
   2-Octaprenyl-6-methoxy-1,4-benzoquinol + S-Adenosyl-L-methionine -> 2-Octaprenyl-3-methyl-6-methoxy- 1,4-benzoquinol + S-Adenosyl-L-homocysteine + H+  (cytosol)
   Genes: ubiE [b3833]

26. 2-Octaprenyl-3-methyl-6-methoxy-1,4-benzoquinol hydroxylase (anaerobic)
   2-Octaprenyl-3-methyl-6-methoxy- 1,4-benzoquinol + 2 ATP C10H12N5O13P3 + 3 H2O + NAD+ -> 2-Octaprenyl-3-methyl-5-hydroxy-6-methoxy-1,4-benzoquinol + 2 ADP C10H12N5O10P2 + 3 H+ + NADH + 2 Phosphate  (cytosol)

27. 3-Dimethylubiquinonol 3-methyltransferase, EC 2.1.1.64
   2-Octaprenyl-3-methyl-5-hydroxy-6-methoxy-1,4-benzoquinol + S-Adenosyl-L-methionine -> S-Adenosyl-L-homocysteine + H+ + Ubiquinol-8  (cytosol)
   Genes: ubiG [b2232]

28. Undecaprenyl diphosphate synthase, EC 2.5.1, 2.5.1.31, 2.5.1.
   Farnesyl diphosphate + 8 Isopentenyl diphosphate -> 8 Diphosphate + Undecaprenyl diphosphate  (cytosol)
   Genes: ispU [b0174]

29. 1-hydroxy-2-methyl-2-(E)-butenyl 4-diphosphate reductase (ipdp), EC 1.17.1.2
   1-hydroxy-2-methyl-2-(E)-butenyl 4-diphosphate + H+ + NADH -> H2O + Isopentenyl diphosphate + NAD+  (cytosol)
   Genes: ispH [b0029]

30. Pyridoxine 5'-phosphate synthase
   1-deoxy-D-xylulose 5-phosphate + NAD+ + O-Phospho-4-hydroxy-L-threonine -> CO2 + 2 H2O + H+ + NADH + Pyridoxine 5'-phosphate + Phosphate  (cytosol)
   Genes: pdxA [b0052] and pdxJ [b2564]

31. Pyridoxine 5'-phosphate oxidase (anaerboic
   NAD+ + Pyridoxine 5'-phosphate -> H+ + NADH + Pyridoxal 5'-phosphate  (cytosol)

32. Glutamyl-tRNA synthetase, EC 6.1.1, 6.1.1.17, 6.1.1.24
   ATP C10H12N5O13P3 + L-Glutamate + TRNA (Glu) -> AMP C10H12N5O7P + L-Glutamyl-tRNA(Glu) + Diphosphate  (cytosol)
   Genes: gltX [b2400]

33. Glutamyl-tRNA reductase, EC 1.2.1.70
   L-Glutamyl-tRNA(Glu) + H+ + NADPH -> L-Glutamate 1-semialdehyde + NADP+ + TRNA (Glu)  (cytosol)
   Genes: hemA [b1210]

34. Glutamate-1-semialdehyde aminotransferase, EC 5.4.3.8
   L-Glutamate 1-semialdehyde <-> 5-Amino-4-oxopentanoate  (cytosol)
   Genes: hemL [b0154]

35. Porphobilinogen synthase, EC 4.2.1.24
   2 5-Amino-4-oxopentanoate -> 2 H2O + H+ + Porphobilinogen  (cytosol)
   Genes: hemB [b0369]

36. Hydroxymethylbilane synthase, EC 2.5.1.61, 4.3.1.8
   H2O + 4 Porphobilinogen -> Hydroxymethylbilane + 4 Ammonium  (cytosol)
   Genes: hemC [b3805]

37. Uroporphyrinogen-III synthase, EC 4.2.1.75
   Hydroxymethylbilane -> H2O + Uroporphyrinogen III  (cytosol)
   Genes: hemD [b3804]

38. Uroporphyrinogen methyltransferase, EC 2.1.1.107
   2 S-Adenosyl-L-methionine + Uroporphyrinogen III -> 2 S-Adenosyl-L-homocysteine + Dihydrosirohydrochlorin + H+  (cytosol)
   Genes: cysG [b3368] or hemX [b3803]

39. Sirohydrochlorin dehydrogenase (NAD), EC 1.3.1.76
   Dihydrosirohydrochlorin + NAD+ -> H+ + NADH + Sirohydrochlorin  (cytosol)
   Genes: cysG [b3368]

40. Sirohydrochlorin ferrochelatase, EC 4.99.1.4
   Fe2+ + Sirohydrochlorin -> 3 H+ + Siroheme C42H36FeN4O16  (cytosol)
   Genes: cysG [b3368]

41. Uroporphyrinogen decarboxylase (uroporphyrinogen III), EC 4.1.1.37
   4 H+ + Uroporphyrinogen III -> 4 CO2 + Coproporphyrinogen III  (cytosol)
   Genes: hemE [b3997]

42. Oxygen Independent coproporphyrinogen-III oxidase, EC 1.3.98.3, 1.3.99.22
   2 S-Adenosyl-L-methionine + Coproporphyrinogen III -> 2 CO2 + 2 5'-Deoxyadenosine + 2 L-Methionine + Protoporphyrinogen IX  (cytosol)
   Genes: hemN [b3867]

43. 5'-deoxyadenosine nuclosidase
   5'-Deoxyadenosine + H2O -> 5'-deoxyribose + Adenine  (cytosol)
   Genes: mtn [b0159]

44. Protoporphyrinogen oxidase (anaerobic), EC 1.3.3.4
   3 Fumarate + Protoporphyrinogen IX -> Protoporphyrin + 3 Succinate  (cytosol)
   Genes: hemG [b3850]

45. Ferrochelatase, EC 4.99.1.1
   Fe2+ + Protoporphyrin -> 2 H+ + Protoheme C34H30FeN4O4  (cytosol)
   Genes: hemH [b0475]

46. O-Phospho-4-hydroxy-L-threonine:2-oxoglutarate aminotransferase, EC 2.6.1.52
   L-Glutamate + 2-Oxo-3-hydroxy-4-phosphobutanoate <-> 2-Oxoglutarate + O-Phospho-4-hydroxy-L-threonine  (cytosol)
   Genes: serC [b0907]

47. 2-succinyl-5-enolpyruvyl-6-hydroxy-3-cyclohexene-1-carboxylate synthase, EC 2.2.1.9
   2-Oxoglutarate + H+ + Isochorismate -> 2-succinyl-5-enolpyruvyl-6-hydroxy-3-cyclohexene-1-carboxylate + CO2  (cytosol)
   Genes: menD [b2264]

48. 2-succinyl-6-hydroxy-2,4-cyclohexadiene 1-carboxylate synthase, EC 4.2.99.20
   2-succinyl-5-enolpyruvyl-6-hydroxy-3-cyclohexene-1-carboxylate -> 2-Succinyl-6-hydroxy-2,4-cyclohexadiene-1-carboxylate + Pyruvate  (cytosol)
   Genes: menH [b2263]

49. O-succinylbenzoate-CoA synthase, EC 4.2.1.113
   2-Succinyl-6-hydroxy-2,4-cyclohexadiene-1-carboxylate -> H2O + O-Succinylbenzoate  (cytosol)
   Genes: menC [b2261]

50. O-succinylbenzoate-CoA ligase, EC 6.2.1.26
   ATP C10H12N5O13P3 + CoA + O-Succinylbenzoate -> AMP C10H12N5O7P + Diphosphate + O-Succinylbenzoyl-CoA  (cytosol)
   Genes: menE [b2260]

51. 1,4-dihydroxy-2-napthoyl-CoA synthase
   H+ + O-Succinylbenzoyl-CoA -> 1,4-dihydroxy-2-napthoyl-CoA + H2O  (cytosol)
   Genes: menB [b2262]

52. 1,4-dihydroxy-2-napthoyl-CoA thioesterase
   1,4-dihydroxy-2-napthoyl-CoA + H2O -> CoA + 1,4-Dihydroxy-2-naphthoate + H+  (cytosol)
   Genes: ybgC [b0736]

53. 4-Hydroxy-L-threonine synthase, EC 4.2.3, 4.2.3.1
   H2O + O-Phospho-4-hydroxy-L-threonine -> 4-Hydroxy-L-threonine + Phosphate  (cytosol)
   Genes: thrC [b0004]

54. Aspartate 1-decarboxylase, EC 4.1.1.11, 4.1.1.15
   L-Aspartate + H+ -> Beta-Alanine + CO2  (cytosol)
   Genes: panD [b0131]

55. Pantothenate synthase, EC 6.3.2.1
   Beta-Alanine + ATP C10H12N5O13P3 + (R)-Pantoate -> AMP C10H12N5O7P + H+ + (R)-Pantothenate + Diphosphate  (cytosol)
   Genes: panC [b0133]

56. Pantothenate kinase, EC 2.7.1.33
   ATP C10H12N5O13P3 + (R)-Pantothenate -> D-4'-Phosphopantothenate + ADP C10H12N5O10P2 + H+  (cytosol)
   Genes: coaA [b3974]

57. Phosphopantothenate-cysteine ligase, EC 6.3.2.5
   D-4'-Phosphopantothenate + CTP C9H12N3O14P3 + L-Cysteine -> N-((R)-4-Phosphopantothenoyl)-L-cysteine + CMP C9H12N3O8P + H+ + Diphosphate  (cytosol)
   Genes: dfp [b3639]

58. Phosphopantothenoylcysteine decarboxylase, EC 4.1.1.36
   N-((R)-4-Phosphopantothenoyl)-L-cysteine + H+ -> CO2 + Pantetheine 4'-phosphate  (cytosol)
   Genes: dfp [b3639]

59. Pantetheine-phosphate adenylyltransferase, EC 2.7.7.3
   ATP C10H12N5O13P3 + H+ + Pantetheine 4'-phosphate -> Dephospho-CoA + Diphosphate  (cytosol)
   Genes: coaD [b3634]

60. Dephospho-CoA kinase, EC 2.7.1.24
   ATP C10H12N5O13P3 + Dephospho-CoA -> ADP C10H12N5O10P2 + CoA + H+  (cytosol)
   Genes: coaE [b0103]

61. Triphosphoribosyl-dephospho-CoA synthase, EC 2.4.2.52
   ATP C10H12N5O13P3 + Dephospho-CoA -> 2'-(5''-triphosphoribosyl)-3'-dephospho-CoA + Adenine  (cytosol)
   Genes: citG [b0613]

62. L-aspartate oxidase, EC 1.4.3.16
   L-Aspartate + O2 -> Hydrogen peroxide + H+ + Iminoaspartate  (cytosol)
   Genes: nadB [b2574]

63. Quinolinate synthase, EC 2.5.1.72
   Dihydroxyacetone phosphate + Iminoaspartate -> 2 H2O + Phosphate + Quinolinate  (cytosol)
   Genes: nadA [b0750]

64. Nicotinate-nucleotide diphosphorylase (carboxylating), EC 2.4.2.19
   2 H+ + 5-Phospho-alpha-D-ribose 1-diphosphate + Quinolinate -> CO2 + Nicotinate D-ribonucleotide + Diphosphate  (cytosol)
   Genes: nadC [b0109]

65. Cobinamide adenyltransferase, EC 2.5.1.17
   ATP C10H12N5O13P3 + Cobinamide + H+ <-> Adenosyl cobinamide + Inorganic triphosphate  (cytosol)
   Genes: btuR [b1270]

66. Adenosyl cobinamide kinase, EC 2.7.1.156
   Adenosyl cobinamide + ATP C10H12N5O13P3 -> Adenosyl cobinamide phosphate + ADP C10H12N5O10P2 + H+  (cytosol)
   Genes: cobU [b1993]

67. Adenosyl cobinamide phosphate guanyltransferase, EC 2.7.7.62
   Adenosyl cobinamide phosphate + GTP C10H12N5O14P3 + H+ -> Adenosine-GDP-cobinamide + Diphosphate  (cytosol)
   Genes: cobU [b1993]

68. Cob(I)alamin adenosyltransferase, EC 2.5.1.17
   ATP C10H12N5O13P3 + Cob(I)alamin + H+ <-> Adenosylcobalamin + Inorganic triphosphate  (cytosol)
   Genes: btuR [b1270]

69. 7-cyano-7-carbaguanine synthase, EC 6.3.4.20
   ATP C10H12N5O13P3 + 7-deaza-7-carboxyguanine + Ammonium -> ADP C10H12N5O10P2 + H2O + H+ + Phosphate + 7-cyano-7-carbaguanine  (cytosol)
   Genes: queC [b0444]

70. Chorismate pyruvate lyase, EC 4.1.3.40
   Chorismate -> 4-Hydroxybenzoate + Pyruvate  (cytosol)
   Genes: ubiC [b4039]

71. Cyclic pyranopterin monophosphate synthase, EC 4.1.99.18
   GTP C10H12N5O14P3 + H2O -> Cyclic pyranopterin monophosphate + Diphosphate  (cytosol)
   Genes: moaA [b0781] and moaC [b0783]

72. Molybdopterin synthase
   Cyclic pyranopterin monophosphate + Copper + 2 MoaD Protein with thiocarboxylate -> 5 H+ + 2 MoaD Protein with carboxylate + Molybdopterin  (cytosol)
   Genes: moaD [b0784] and moaE [b0785]

73. Molybdopterin synthase sulfurylase
   ATP C10H12N5O13P3 + H+ + MoaD Protein with carboxylate -> MoaD Protein with bound AMP + Diphosphate  (cytosol)
   Genes: moeB [b0826]

74. MoaD sulfuration (nadh, assumed)
   IscS with bound sulfur + MoaD Protein with bound AMP + NADH -> AMP C10H12N5O7P + IscS sulfur acceptor protein + MoaD Protein with thiocarboxylate + NAD+  (cytosol)
   Genes: moaD [b0784] and iscS [b2530]

75. ISC Cysteine desulfuration
   L-Cysteine + IscS sulfur acceptor protein -> L-Alanine + IscS with bound sulfur  (cytosol)
   Genes: iscS [b2530]

76. 8-amino-7-oxononanoate synthase, EC 2.3.1.47
   L-Alanine + Pimeloyl-[acyl-carrier protein] -> 8-Amino-7-oxononanoate + Acyl carrier protein + CO2  (cytosol)
   Genes: bioF [b0776]

77. Adenosylmethionine-8-amino-7-oxononanoate transaminase, EC 2.6.1.62
   8-Amino-7-oxononanoate + S-Adenosyl-L-methionine <-> S-Adenosyl-4-methylthio-2-oxobutanoate + 7,8-Diaminononanoate  (cytosol)
   Genes: bioA [b0774]

78. Dethiobiotin synthase, EC 6.3.3.3
   ATP C10H12N5O13P3 + CO2 + 7,8-Diaminononanoate -> ADP C10H12N5O10P2 + Dethiobiotin + 3 H+ + Phosphate  (cytosol)
   Genes: bioD [b0778]

79. Biotin synthase
   [2Fe-2S] iron-sulfur cluster + S-Adenosyl-L-methionine + Dethiobiotin -> [2Fe-1S] desulfurated iron-sulfur cluster + Biotin + 5'-Deoxyadenosine + H+ + L-Methionine  (cytosol)
   Genes: bioB [b0775]

80. ISC [2Fe-2S] regeneration
   [2Fe-1S] desulfurated iron-sulfur cluster + IscS with bound sulfur + IscU scaffold protein -> 4 H+ + IscS sulfur acceptor protein + IscU with bound [2Fe-2S] cluster  (cytosol)
   Genes: iscU [b2529] and iscS [b2530]

81. ISC [2Fe-2S] Synthesis II
   FADH2 + 2 Fe2+ + 2 IscS with bound sulfur + IscU with bound [2Fe-2S] cluster -> FAD + 6 H+ + 2 IscS sulfur acceptor protein + IscU with two bound [2Fe-2S] clusters  (cytosol)
   Genes: iscU [b2529] and iscS [b2530] and cyaY [b3807]

82. ISC [4Fe-4S] Reduction
   FADH2 + 2 H+ + IscU with two bound [2Fe-2S] clusters -> FAD + IscU with bound [4Fe-4S] cluster  (cytosol)
   Genes: iscU [b2529]

83. ISC [4Fe-4S] Transfer
   4 H+ + IscU with bound [4Fe-4S] cluster -> [4Fe-4S] iron-sulfur cluster + IscU scaffold protein  (cytosol)
   Genes: iscA [b2528] and iscU [b2529]

84. Lipoate synthase
   [4Fe-4S] iron-sulfur cluster + 2 S-Adenosyl-L-methionine + H+ + NAD+ + Octanoate (protein bound) -> [2Fe-2S] iron-sulfur cluster + 2 5'-Deoxyadenosine + 2 Fe2+ + Lipoate (protein bound) + 2 L-Methionine + NADH  (cytosol)
   Genes: lipA [b0628]

85. Iron-sulfur cluster repair
   [3Fe-4S] damaged iron-sulfur cluster + Fe2+ -> [4Fe-4S] iron-sulfur cluster  (cytosol)
   Genes: ytfE [b4209]

86. ISC [2Fe-2S] Synthesis
   FADH2 + 2 Fe2+ + 2 IscS with bound sulfur + IscU scaffold protein -> FAD + 6 H+ + 2 IscS sulfur acceptor protein + IscU with bound [2Fe-2S] cluster  (cytosol)
   Genes: iscU [b2529] and iscS [b2530] and cyaY [b3807]

87. ISC [2Fe-2S] Transfer
   4 H+ + IscU with bound [2Fe-2S] cluster -> [2Fe-2S] iron-sulfur cluster + IscU scaffold protein  (cytosol)
   Genes: iscA [b2528] and iscU [b2529]

88. SUF [2Fe-2S] regeneration
   [2Fe-1S] desulfurated iron-sulfur cluster + ATP C10H12N5O13P3 + H2O + SufBCD scaffold complex + SufSE with bound sulfur -> ADP C10H12N5O10P2 + 5 H+ + Phosphate + SufBCD with bound [2Fe-2S] cluster + SufSE sulfur acceptor complex  (cytosol)
   Genes: sufE [b1679] and sufS [b1680] and sufD [b1681] and sufC [b1682] and sufB [b1683]

89. SUF [2Fe-2S] Transfer
   4 H+ + SufBCD with bound [2Fe-2S] cluster -> [2Fe-2S] iron-sulfur cluster + SufBCD scaffold complex  (cytosol)
   Genes: sufD [b1681] and sufC [b1682] and sufB [b1683] and sufA [b1684]

90. SUF Cysteine desulfuration
   L-Cysteine + SufSE sulfur acceptor complex -> L-Alanine + SufSE with bound sulfur  (cytosol)
   Genes: sufE [b1679] and sufS [b1680]

91. Molybdopterin adenylyltransferase, EC 2.7.7.75
   ATP C10H12N5O13P3 + H+ + Molybdopterin -> Adenylated molybdopterin + Diphosphate  (cytosol)
   Genes: mog [b0009]

92. Bis-molybdenum cofactor synthase
   Molybdenum cofactor + Adenylated molybdopterin -> AMP C10H12N5O7P + Bis-molybdenum cofactor + Copper  (cytosol)
   Genes: moeA [b0827]

93. Bis-molybdopterin guanine dinucleotide synthase (single GDP)
   Bis-molybdenum cofactor + GTP C10H12N5O14P3 + H+ -> Bis-molybdopterin mono-guanine dinucleotide + Diphosphate  (cytosol)
   Genes: mobA [b3857] or (mobB [b3856] and mobA [b3857])

94. Bis-molybdopterin guanine dinucleotide synthase
   Bis-molybdopterin mono-guanine dinucleotide + GTP C10H12N5O14P3 + H+ -> Bis-molybdopterin guanine dinucleotide + Diphosphate  (cytosol)
   Genes: mobA [b3857] or (mobB [b3856] and mobA [b3857])

95. Molybdenum cofactor synthase
   2 H+ + Molybdate + Adenylated molybdopterin -> AMP C10H12N5O7P + Copper + H2O + Molybdenum cofactor  (cytosol)
   Genes: moeA [b0827]

96. Molybdopterin cytidine dinucleotide synthase
   CTP C9H12N3O14P3 + H+ + Molybdenum cofactor -> Molybdopterin cytosine dinucleotide + Diphosphate  (cytosol)
   Genes: mocA [b2877]

97. Molybdopterin guanine dinucleotide synthase
   GTP C10H12N5O14P3 + H+ + Molybdenum cofactor -> Molybdopterin guanine dinucleotide + Diphosphate  (cytosol)
   Genes: mobA [b3857] or (mobB [b3856] and mobA [b3857])

98. 3,4-Dihydroxy-2-butanone-4-phosphate synthase, EC 4.1.99.12
   D-Ribulose 5-phosphate -> 3,4-dihydroxy-2-butanone 4-phosphate + Formate + H+  (cytosol)
   Genes: ribB [b3041]

99. Riboflavin synthase, EC 2.5.1.78, 2.5.1.9
   4-(1-D-Ribitylamino)-5-aminouracil + 3,4-dihydroxy-2-butanone 4-phosphate -> 6,7-Dimethyl-8-(1-D-ribityl)lumazine + 2 H2O + Phosphate  (cytosol)
   Genes: ribC [b1662]

100. Riboflavin synthase, EC 2.5.1.9
   2 6,7-Dimethyl-8-(1-D-ribityl)lumazine -> 4-(1-D-Ribitylamino)-5-aminouracil + Riboflavin C17H20N4O6  (cytosol)
   Genes: ribE [b0415]

101. Flavin reductase, EC 1.5.1.30, 1.5.1.41
   H+ + NADPH + Riboflavin C17H20N4O6 -> NADP+ + Reduced riboflavin  (cytosol)
   Genes: fre [b3844] or (cysI [b2763] and cysJ [b2764])

102. Flavin reductase (NAD), EC 1.5.1.36, 1.5.1.41
   H+ + NADH + Riboflavin C17H20N4O6 -> NAD+ + Reduced riboflavin  (cytosol)
   Genes: fre [b3844]

103. Riboflavin kinase, EC 2.7.1.26
   ATP C10H12N5O13P3 + Riboflavin C17H20N4O6 -> ADP C10H12N5O10P2 + FMN C17H19N4O9P + H+  (cytosol)
   Genes: ribF [b0025]

104. FMN adenylyltransferase, EC 2.7.7.2
   ATP C10H12N5O13P3 + FMN C17H19N4O9P + H+ -> FAD + Diphosphate  (cytosol)
   Genes: ribF [b0025]

105. FMN reductase, EC 1.5.1.-, 1.5.1.36, 1.5.1.39
   FMN C17H19N4O9P + H+ + NADH -> Reduced FMN + NAD+  (cytosol)
   Genes: ssuE [b0937] or fre [b3844]

106. FMN reductase, EC 1.5.1.-, 1.5.1.38, 1.5.1.39
   FMN C17H19N4O9P + H+ + NADPH -> Reduced FMN + NADP+  (cytosol)
   Genes: ssuE [b0937] or fre [b3844] or (cysI [b2763] and cysJ [b2764])

107. Erythrose 4-phosphate dehydrogenase, EC 1.2.1.72
   D-Erythrose 4-phosphate + H2O + NAD+ <-> 4-Phospho-D-erythronate + 2 H+ + NADH  (cytosol)
   Genes: gapA [b1779] or epd [b2927]

108. Erythronate 4-phosphate (4per) dehydrogenase, EC 1.1.1.290
   4-Phospho-D-erythronate + NAD+ <-> H+ + NADH + 2-Oxo-3-hydroxy-4-phosphobutanoate  (cytosol)
   Genes: pdxB [b2320]

109. FAD reductase, EC 1.5.1.36, 1.5.1.37, 1.5.1.45
   FAD + H+ + NADH -> FADH2 + NAD+  (cytosol)
   Genes: fre [b3844]

110. Fe(III) reduction
   FADH2 + 2 Iron (Fe3+) -> FAD + 2 Fe2+ + 2 H+  (cytosol)
   Genes: fre [b3844]

111. Glutathione oxidoreductase, EC 1.8.1.7
   Oxidized glutathione + H+ + NADPH <-> 2 Reduced glutathione + NADP+  (cytosol)
   Genes: gor [b3500]

112. Glutathione hydralase (periplasmic), EC 3.4.19, 3.4.19.13
   Reduced glutathione + H2O -> Cys Gly C5H10N2O3S + L-Glutamate  (periplasm)
   Genes: ggt [b3447]

113. GTP cyclohydrolase I, EC 3.5.4.16
   GTP C10H12N5O14P3 + H2O -> 2-Amino-4-hydroxy-6-(erythro-1,2,3-trihydroxypropyl)dihydropteridine triphosphate + Formate + H+  (cytosol)
   Genes: folE [b2153]

114. Dihydroneopterin triphosphate pyrophosphatase, EC 3.6.1.67
   2-Amino-4-hydroxy-6-(erythro-1,2,3-trihydroxypropyl)dihydropteridine triphosphate + H2O -> Dihydroneopterin monophosphate + H+ + Diphosphate  (cytosol)
   Genes: mutT [b0099] or nudB [b1865]

115. Dihydroneopterin monophosphate dephosphorylase, EC 3.6.1, 3.6.1.-
   Dihydroneopterin monophosphate + H2O -> Dihydroneopterin + Phosphate  (cytosol)

116. Dihydroneopterin aldolase reversible, EC 4.1.2.25
   Dihydroneopterin <-> 6-hydroxymethyl dihydropterin + Glycolaldehyde  (cytosol)
   Genes: folB [b3058]

117. 6-hydroxymethyl-dihydropterin pyrophosphokinase, EC 2.7.6.3
   6-hydroxymethyl dihydropterin + ATP C10H12N5O13P3 -> 6-hydroxymethyl-dihydropterin pyrophosphate + AMP C10H12N5O7P + H+  (cytosol)
   Genes: folK [b0142]

118. GTP cyclohydrolase II (25drapp), EC 3.5.4.25
   GTP C10H12N5O14P3 + 3 H2O -> 2,5-Diamino-6-(ribosylamino)-4-(3H)-pyrimidinone 5'-phosphate + Formate + 2 H+ + Diphosphate  (cytosol)
   Genes: ribA [b1277]

119. Diaminohydroxyphosphoribosylaminopryrimidine deaminase (25drapp), EC 3.5.4.26
   2,5-Diamino-6-(ribosylamino)-4-(3H)-pyrimidinone 5'-phosphate + H2O + H+ -> 5-Amino-6-(5'-phosphoribosylamino)uracil + Ammonium  (cytosol)
   Genes: ribD [b0414]

120. 5-amino-6-(5-phosphoribosylamino)uracil reductase, EC 1.1.1.193
   5-Amino-6-(5'-phosphoribosylamino)uracil + H+ + NADPH -> 5-Amino-6-(5'-phosphoribitylamino)uracil + NADP+  (cytosol)
   Genes: ribD [b0414]

121. Pyrimidine phosphatase, EC 3.1.3.-, 3.1.3.104
   5-Amino-6-(5'-phosphoribitylamino)uracil + H2O -> 4-(1-D-Ribitylamino)-5-aminouracil + Phosphate  (cytosol)

122. Lipoyl(octanoyl) transferase
   H+ + Octanoyl-ACP (n-C8:0ACP) -> Acyl carrier protein + Octanoate (protein bound)  (cytosol)
   Genes: lipB [b0630]

123. Isochorismate synthase, EC 5.4.4.2
   Chorismate -> Isochorismate  (cytosol)
   Genes: entC [b0593]

124. Isochorismatase, EC 3.3.2.1
   H2O + Isochorismate -> 2,3-Dihydro-2,3-dihydroxybenzoate + Pyruvate  (cytosol)
   Genes: entB [b0595]

125. 2,3-dihydro-2,3-dihydroxybenzoate dehydrogenase, EC 1.3.1.28
   2,3-Dihydro-2,3-dihydroxybenzoate + NAD+ <-> 2,3-Dihydroxybenzoate + H+ + NADH  (cytosol)
   Genes: entA [b0596]

126. 2,3-dihydroxybenzoate adenylate synthase, EC 2.7.7.58
   2,3-Dihydroxybenzoate + ATP C10H12N5O13P3 + H+ -> (2,3-Dihydroxybenzoyl)adenylate + Diphosphate  (cytosol)
   Genes: entE [b0594]

127. Enterochelin synthase
   3 (2,3-Dihydroxybenzoyl)adenylate + 3 L-seryl-AMP -> 6 AMP C10H12N5O7P + Enterochelin + 9 H+  (cytosol)
   Genes: entD [b0583]

128. Malonyl-CoA methyltransferase
   S-Adenosyl-L-methionine + Malonyl CoA C24H33N7O19P3S -> S-Adenosyl-L-homocysteine + Malonyl-CoA methyl ester  (cytosol)
   Genes: bioC [b0777]

129. 3-Oxo-glutaryl-[ACP] methyl ester synthase
   H+ + Malonyl-[acyl-carrier protein] + Malonyl-CoA methyl ester -> CO2 + CoA + 3-Oxo-glutaryl-[acyl-carrier protein] methyl ester  (cytosol)
   Genes: fabH [b1091]

130. 3-Oxo-glutaryl-[ACP] methyl ester reductase
   H+ + NADPH + 3-Oxo-glutaryl-[acyl-carrier protein] methyl ester -> 3-Hydroxyglutaryl-[acyl-carrier protein] methyl ester + NADP+  (cytosol)
   Genes: fabG [b1093]

131. 3-Oxo-glutaryl-[ACP] methyl ester dehydratase, EC 4.2.1.59
   3-Hydroxyglutaryl-[acyl-carrier protein] methyl ester -> Enoylglutaryl-[acyl-carrier protein] methyl ester + H2O  (cytosol)
   Genes: fabZ [b0180]

132. Enoylglutaryl-[ACP] methyl ester reductase, EC 1.3.1.10
   Enoylglutaryl-[acyl-carrier protein] methyl ester + H+ + NADPH -> Glutaryl-[acyl-carrier protein] methyl ester + NADP+  (cytosol)
   Genes: fabI [b1288]

133. 3-Oxo-pimeloyl-[ACP] methyl ester synthase
   Glutaryl-[acyl-carrier protein] methyl ester + H+ + Malonyl-[acyl-carrier protein] -> Acyl carrier protein + CO2 + 3-Oxo-pimeloyl-[acyl-carrier protein] methyl ester  (cytosol)
   Genes: fabB [b2323]

134. 3-Oxo-pimeloyl-[ACP] methyl ester reductase
   H+ + NADPH + 3-Oxo-pimeloyl-[acyl-carrier protein] methyl ester -> 3-Hydroxypimeloyl-[acyl-carrier protein] methyl ester + NADP+  (cytosol)
   Genes: fabG [b1093]

135. 3-Oxo-pimeloyl-[ACP] methyl ester dehydratase, EC 4.2.1.59
   3-Hydroxypimeloyl-[acyl-carrier protein] methyl ester -> Enoylpimeloyl-[acyl-carrier protein] methyl ester + H2O  (cytosol)
   Genes: fabZ [b0180]

136. Enoylpimeloyl-[ACP] methyl ester reductase, EC 1.3.1.10
   Enoylpimeloyl-[acyl-carrier protein] methyl ester + H+ + NADPH -> NADP+ + Pimeloyl-[acyl-carrier protein] methyl ester  (cytosol)
   Genes: fabI [b1288]

137. Pimeloyl-[ACP] methyl ester esterase, EC 3.1.1.85
   H2O + Pimeloyl-[acyl-carrier protein] methyl ester -> Methanol + Pimeloyl-[acyl-carrier protein]  (cytosol)
   Genes: bioH [b3412]

138. 3-methyl-2-oxobutanoate hydroxymethyltransferase, EC 2.1.2.11
   3-Methyl-2-oxobutanoate + H2O + 5,10-Methylenetetrahydrofolate -> 2-Dehydropantoate + 5,6,7,8-Tetrahydrofolate  (cytosol)
   Genes: panB [b0134]

139. 2-dehydropantoate 2-reductase, EC 1.1.1.169
   2-Dehydropantoate + H+ + NADPH -> NADP+ + (R)-Pantoate  (cytosol)
   Genes: panE [b0425] or ilvC [b3774]

140. Nicotinamidase, EC 3.5.1.19
   H2O + Nicotinamide -> Nicotinate + Ammonium  (cytosol)
   Genes: pncA [b1768]

141. NAD kinase, EC 2.7.1.23
   ATP C10H12N5O13P3 + NAD+ -> ADP C10H12N5O10P2 + H+ + NADP+  (cytosol)
   Genes: nadK [b2615]

142. NAD synthase (nh3), EC 6.3.1.5, 6.3.5.1
   ATP C10H12N5O13P3 + Deamino-NAD+ + Ammonium -> AMP C10H12N5O7P + H+ + NAD+ + Diphosphate  (cytosol)
   Genes: nadE [b1740]

143. Octanoate non-lipoylated apo domain ligase
   ATP C10H12N5O13P3 + H+ + Octanoate (n-C8:0) -> AMP C10H12N5O7P + Octanoate (protein bound) + Diphosphate  (cytosol)
   Genes: lplA [b4386]

144. SUF [4Fe-4S] Reduction
   FADH2 + 2 H+ + SufBCD with two bound [2Fe-2S] clusters -> FAD + SufBCD with bound [4Fe-4S] cluster  (cytosol)
   Genes: sufD [b1681] and sufC [b1682] and sufB [b1683]

145. SUF [4Fe-4S] Transfer
   4 H+ + SufBCD with bound [4Fe-4S] cluster -> [4Fe-4S] iron-sulfur cluster + SufBCD scaffold complex  (cytosol)
   Genes: sufD [b1681] and sufC [b1682] and sufB [b1683] and sufA [b1684]

146. (L-seryl)adenylate synthase
   ATP C10H12N5O13P3 + H+ + L-Serine <-> Diphosphate + L-seryl-AMP  (cytosol)
   Genes: entF [b0586]

147. Thiamine kinase, EC 2.7.1.89
   ATP C10H12N5O13P3 + Thiamin -> ADP C10H12N5O10P2 + H+ + Thiamin monophosphate  (cytosol)
   Genes: thiK [b1106]

148. Thiamine-phosphate kinase, EC 2.7.4.16
   ATP C10H12N5O13P3 + Thiamin monophosphate -> ADP C10H12N5O10P2 + Thiamine diphosphate  (cytosol)
   Genes: thiL [b0417]

Genes: mtn, cobU, thrC, acpS, acpT, pabC, pabB, pabA, bioA, ubiE, panD, nadB, bioF, btuR, queC, moeA, mobA, mobB, ispE, bioB, ubiC, moaA, moaC, hemN, ribD, ribB, bioD, entA, entE, folA, folM, folC, menA, menB, mutT, nudB, ybgC, folB, coaE, panE, ilvC, folP, dxr, dxs, ispA, ispH, ubiG, gapA, epd, fabI, entD, hemH, fre, cysI, cysJ, ribF, ssuE, hemL, hemA, gltX, ubiA, cyoE, hemC, gor, folK, ggt, folE, ribA, ytfE, lipB, lipA, iscU, iscS, cyaY, iscA, entC, entB, bioC, ispD, fldA, ispG, fldB, ispF, moaD, mocA, panB, mog, moaE, moeB, pncA, nadK, nadC, nadE, fabB, panC, ispB, lplA, fabZ, fabG, fabH, serC, ubiX, ubiD, pdxA, pdxJ, pdxB, bioH, coaA, hemB, dfp, hemG, sufE, sufS, sufD, sufC, sufB, sufA, menD, entF, coaD, menH, cysG, nadA, menE, menC, ribC, thiK, ribE, thiL, citG, ispU, hemX, hemD, hemE

Subsystem: Cofactor and Prosthetic Group Biosynthesis